Gut microbiome atlas model msp_0328: Glycolysis / Gluconeogenesis
Organism: [Brachyspira] sp. CAG:484 (metagenomic species pangenome msp_0328)
21 reactions.
The model file names no subsystems; reactions are grouped by the subsystem or pathway that their identifiers have in BiGG, VMH, KEGG or MetaCyc, so a group may be only a fragment of its pathway.

1. ATP:oxaloacetate carboxy-lyase (transphosphorylating), EC 4.1.1.49
   ATP + Oxaloacetate + H+ => ADP + CO2 + Phosphoenolpyruvate  (cytosol)

2. ATP:pyruvate O2-phosphotransferase, EC 2.7.1.40
   ADP + Phosphoenolpyruvate => ATP + Pyruvate  (cytosol)

3. pyruvate:thiamin diphosphate acetaldehydetransferase, EC 1.2.4.1, 2.2.1.6, 4.1.1.1
   Pyruvate + TPP + H+ => CO2 + 2-Hydroxyethyl-ThPP  (cytosol)

4. 2-(alpha-Hydroxyethyl)thiamine diphosphate:lipoamide, EC 1.2.4.1
   Lipoamide + 2-Hydroxyethyl-ThPP => TPP + S-Acetyldihydrolipoamide  (cytosol)

5. acetyl-CoA:enzyme N6-(dihydrolipoyl)lysine S-acetyltransferase, EC 2.3.1.12
   Acetyl-CoA + Dihydrolipoamide <=> CoA + S-Acetyldihydrolipoamide  (cytosol)

6. pyruvate:ferredoxin 2-oxidoreductase (CoA-acetylating), EC 1.2.7.1
   CoA + Pyruvate + 2 Oxidizedferredoxin => CO2 + Acetyl-CoA + 2 H+ + 2 Reducedferredoxin  (cytosol)

7. 2-Phospho-D-glycerate hydro-lyase, EC 4.2.1.11
   2-Phospho-D-glycerate <=> H2O + Phosphoenolpyruvate  (cytosol)

8. Ethanol:NAD+ oxidoreductase, EC 1.1.1.1, 1.1.1.71
   NAD + Ethanol <=> NADH + H+ + Acetaldehyde  (cytosol)

9. Acetaldehyde:NAD+ oxidoreductase, EC 1.2.1.3, 1.2.1.5
   H2O + NAD + Acetaldehyde => NADH + Acetate + 2 H+  (cytosol)

10. Acetate:CoA ligase (AMP-forming), EC 6.2.1.1
   ATP + CoA + Acetate + H+ => PPi + AMP + Acetyl-CoA  (cytosol)

11. alpha-D-Glucose 1-phosphate 1,6-phosphomutase, EC 5.4.2.2, 5.4.2.5
   Glucose-1-phosphate <=> D-glucose-6-phosphate  (cytosol)

12. alpha-D-Glucose 6-phosphate ketol-isomerase, EC 5.1.3.15, 5.3.1.9
   D-glucose-6-phosphate <=> beta-D-Glucose 6-phosphate  (cytosol)

13. beta-D-Glucose 6-phosphate ketol-isomerase, EC 5.3.1.9
   beta-D-Glucose 6-phosphate <=> D-fructose-6-phosphate  (cytosol)

14. D-Glyceraldehyde-3-phosphate ketol-isomerase, EC 5.3.1.1
   Glyceraldehyde3-phosphate <=> Glycerone-phosphate  (cytosol)

15. D-Glyceraldehyde-3-phosphate:NAD+ oxidoreductase(phosphorylating), EC 1.2.1.12, 1.2.1.13, 1.2.1.59
   NAD + Phosphate + Glyceraldehyde3-phosphate <=> NADH + 1,3-Bisphospho-D-glycerate  (cytosol)

16. ATP:3-phospho-D-glycerate 1-phosphotransferase, EC 2.7.2.3
   ADP + 1,3-Bisphospho-D-glycerate => ATP + H+ + 3-Phosphoglycerate  (cytosol)

17. 2-Phospho-D-glycerate 2,3-phosphomutase, EC 5.4.2.1, 5.4.2.4
   2-Phospho-D-glycerate <=> 3-Phosphoglycerate  (cytosol)

18. alpha-D-Glucose 1-epimerase, EC 5.1.3.3
   D-Glucose <=> beta-D-Glucose  (cytosol)

19. ATP:D-glucose 6-phosphotransferase, EC 2.7.1.1, 2.7.1.2
   ATP + beta-D-Glucose => ADP + beta-D-Glucose 6-phosphate  (cytosol)

20. Arbutin 6-phosphate glucohydrolase, EC 3.2.1.86
   H2O + Arbutin-6P => Quinol + beta-D-Glucose 6-phosphate  (cytosol)

21. Salicin 6-phosphate glucohydrolase, EC 3.2.1.86
   H2O + Salicin-6P => beta-D-Glucose 6-phosphate + Saligenin  (cytosol)